One subsystem of akk_GCF_023516715.1 (Zhangjyfree/fast-mic-manuscript), a genome-scale metabolic model of an organism or community that the file does not name: 4 reactions and 1 gene.

- 2-Oxoglutarate + L-Leucine ⇌ L-Glutamate + 4MOP in the cytosol. L-Leucine:2-oxoglutarate aminotransferase (EC 2.6.1.42), no gene assigned.
- 2-Oxoglutarate + L-Valine ⇌ L-Glutamate + 3-Methyl-2-oxobutanoate in the cytosol. L-Valine:2-oxoglutarate aminotransferase (EC 2.6.1.42), no gene assigned.
- 2-Oxoglutarate + L-Isoleucine ⇌ L-Glutamate + 3MOP in the cytosol. L-Isoleucine:2-oxoglutarate aminotransferase (EC 2.6.1.42), no gene assigned.
- Pyruvate + L-Valine ⇌ L-Alanine + 3-Methyl-2-oxobutanoate in the cytosol. L-Valine:pyruvate aminotransferase (EC 2.6.1.66), encoded by NZ_JAMGSI010000001_1_279.

Subsystem: L-alanine biosynthesis I